Phenylalanine metabolism in Staphylococcus epidermidis NIHLM003
Subsystem of AGORA2 Staphylococcus epidermidis NIHLM003, a genome-scale metabolic model of Staphylococcus epidermidis NIHLM003, version 2.01. It holds 11 reactions and 12 genes.

1. 3-deoxy-D-arabino-heptulosonate 7-phosphate synthetase (DDPA), EC 4.1.2.15
   D-Erythrose 4-phosphate + H2O + Phosphoenolpyruvate → 2-Dehydro-3-deoxy-D-arabino-heptonate 7-phosphate + phosphate  (cytosol)
   Genes: HMPREF9976_RS07590 and unknown genes

2. 3-dehydroquinate synthase (DHQS), EC 4.2.3.4
   2-Dehydro-3-deoxy-D-arabino-heptonate 7-phosphate → 3-Dehydroquinate + phosphate  (cytosol)
   Genes: aroB or HMPREF9976_RS08800

3. 3-dehydroquinate dehydratase, irreversible (DHQTi), EC 4.2.1.10
   3-Dehydroquinate → 3-Dehydroshikimate + H2O  (cytosol)
   Genes: HMPREF9976_RS01895

4. shikimate dehydrogenase (SHK3Dr), EC 1.1.1.25
   3-Dehydroshikimate + H+ + NADPH ⇌ NADP+ + Shikimate  (cytosol)
   Genes: HMPREF9976_RS08195 or aroE

5. shikimate kinase (SHKK), EC 2.7.1.71
   ATP + Shikimate → ADP + H+ + Shikimate 5-phosphate  (cytosol)
   Genes: 979218.3.804_1.peg

6. 3-phosphoshikimate 1-carboxyvinyltransferase (PSCVT), EC 2.5.1.19
   Phosphoenolpyruvate + Shikimate 5-phosphate ⇌ 5-O-(1-Carboxyvinyl)-3-phosphoshikimate + phosphate  (cytosol)
   Genes: 979218.3.738_6.peg

7. chorismate synthase (CHORS), EC 4.2.3.5
   5-O-(1-Carboxyvinyl)-3-phosphoshikimate → chorismate + phosphate  (cytosol)
   Genes: 979218.3.740.peg

8. chorismate mutase (CHORM), EC 5.4.99.5
   chorismate → Prephenate  (cytosol)
   Genes: 979218.3.985_10.peg

9. L-arogenate:2-oxoglutarate aminotransferase (LARGNAT), EC 2.6.1.57
   L-Arogenate + Oxaloacetate ⇌ L-aspartate + Prephenate  (cytosol)
   Genes: 979218.3.1531_21.peg

10. prephenate dehydratase (PPNDH), EC 4.2.1.51
   H+ + Prephenate → CO2 + H2O + keto-phenylpyruvate  (cytosol)
   Genes: 979218.3.1503_13.peg

11. Phenylalanine Transaminase (PHETA1), EC 2.6.1.1, 2.6.1.42, 2.6.1.5, 2.6.1.57, 2.6.1.58, 2.6.1.9
   2-Oxoglutarate + L-phenylalanine ⇌ L-glutamate + keto-phenylpyruvate  (cytosol)
   Genes: 979218.3.1531_21.peg